pcSecPichia (edkerk/pcSecYeastSpecies): Reactions with no subsystem (part 7 of 128)
Organism: Komagataella phaffii GS115
18061 reactions and 849 genes.

1172. PAS_c131_0017 Misfolding (PAS_c131_0017_misfold_c)
   PAS_c131_0017_folding → PAS_c131_0017_misfolding  (cytoplasm)

1173. PAS_c131_0017 Misfolding (PAS_c131_0017_degradation_misfolding_c)
   PAS_c131_0017_misfolding → PAS_c131_0017_subunit  (cytoplasm)

1174. r_PAS_c131_0017_subunit_degradation
   614 H2O + 614 ATP + PAS_c131_0017_subunit → 614 H+ + 614 Phosphate + 22 L-Glutamine + 36 L-Glutamate + 614 ADP + 10 L-Methionine + 32 L-Serine + 24 L-Alanine + 18 L-Aspartate + 36 Glycine + 22 L-Asparagine + 19 L-Arginine + 8 L-Tryptophan + 25 L-Phenylalanine + 25 L-Lysine + 21 L-Tyrosine + 18 L-Threonine + 6 L-Cysteine + 44 L-Leucine + 15 L-Histidine + 40 L-Valine + 19 L-Proline + 34 L-Isoleucine  (cytoplasm)

1175. L-serine:tRNASec ligase (AMP-forming) (SERSECTRSm_no_1_fwd)
   ATP + L-Serine + tRNA(Sec) → Diphosphate + AMP + L-Seryl-tRNA(Sec)  (cytoplasm)
   Genes: PAS_chr1-4_0463

1176. L-serine deaminase (SERD_L_no_1_fwd)
   L-Serine → Ammonium + Pyruvate  (cytoplasm)
   Genes: PAS_chr1-4_0243

1177. L-serine deaminase (SERD_L_no_2_fwd)
   L-Serine → Ammonium + Pyruvate  (cytoplasm)
   Genes: PAS_chr2-2_0408

1178. Seryl-tRNA synthetase (SERTRS_no_2_fwd)
   ATP + L-Serine + tRNA(Ser) → Diphosphate + AMP + L-Seryl-tRNA(Ser)  (cytoplasm)
   Genes: PAS_chr1-4_0463

1179. r_PAS_c131_0021_peptide_translation
   1994 H2O + 997 ATP + 997 GTP + 17 L-Tyrosyl-tRNA(Tyr) + 34 L-Alanyl-tRNA(Ala) + 34 L-Arginyl-tRNA(Arg) + 25 L-Asparaginyl-tRNA(Asn) + L-Cysteinyl-tRNA(Cys) + 13 L-Glutaminyl-tRNA(Gln) + 37 Glycyl-tRNA(Gly) + 8 L-Histidyl-tRNA(His) + 43 L-Isoleucyl-tRNA(Ile) + 39 L-Leucyl-tRNA(Leu) + 23 L-Lysine-tRNA (Lys) + 13 L-Methionyl-tRNA (Met) + 20 L-Phenylalanyl-tRNA(Phe) + 26 L-Prolyl-tRNA(Pro) + 32 L-Seryl-tRNA(Ser) + 30 L-Threonyl-tRNA(Thr) + L-Tryptophanyl-tRNA(Trp) + 31 L-Valyl-tRNA(Val) + 32 L-Aspartyl-tRNA(Asp) + 39 L-Glutamyl-tRNA(Glu) → 1994 H+ + 1994 Phosphate + 997 ADP + 997 GDP + 17 tRNA(Tyr) + 34 tRNA(Ala) + 34 tRNA(Arg) + 25 tRNA(Asn) + tRNA(Cys) + 13 tRNA(Gln) + 37 tRNA(Gly) + 8 tRNA(His) + 43 tRNA(Ile) + 39 tRNA(Leu) + 23 tRNA(Lys) + 13 tRNA(Met) + 20 tRNA(Phe) + 26 tRNA(Pro) + 32 tRNA(Ser) + 30 tRNA(Thr) + tRNA(Trp) + 31 tRNA(Val) + 32 tRNA(Asp) + 39 tRNA (Glu) + PAS_c131_0021_peptide  (cytoplasm)

1180. PAS_c131_0021 folding into c (PAS_c131_0021_folding_c)
   PAS_c131_0021_peptide → PAS_c131_0021_folding  (cytoplasm)

1181. ATPS3g_no_1_fwd_complex_formation
   PAS_chr3_0704_folding [cytoplasm] + PAS_chr4_0990_folding [cytoplasm] + PAS_chr1-1_0195_folding [cytoplasm] + PAS_chr3_1236_folding [cell envelope] + PAS_chr2-1_0687_folding [cell envelope] + PAS_c131_0021_folding [cytoplasm] + PAS_chr3_1040_folding [vacuolar membrane] + PAS_chr1-3_0066_folding [endoplasmic reticulum membrane] + PAS_chr2-2_0227_folding [cytoplasm] + PAS_chr4_0255_folding [cytoplasm] + PAS_chr4_0674_folding [vacuolar membrane] + PAS_chr1-1_0309_folding [cytoplasm] + PAS_chr2-1_0246_folding [cytoplasm] → ATPS3g_no_1_fwd_complex [cytoplasm]

1182. ATPS3v_no_1_fwd_complex_formation
   PAS_chr3_0704_folding [cytoplasm] + PAS_chr4_0990_folding [cytoplasm] + PAS_chr1-1_0195_folding [cytoplasm] + PAS_chr3_1236_folding [cell envelope] + PAS_chr2-1_0687_folding [cell envelope] + PAS_c131_0021_folding [cytoplasm] + PAS_chr3_1040_folding [vacuolar membrane] + PAS_chr1-3_0066_folding [endoplasmic reticulum membrane] + PAS_chr2-2_0227_folding [cytoplasm] + PAS_chr4_0255_folding [cytoplasm] + PAS_chr4_0674_folding [vacuolar membrane] + PAS_chr1-1_0309_folding [cytoplasm] + PAS_chr2-1_0246_folding [cytoplasm] + PAS_chr3_1093_folding [endoplasmic reticulum membrane] → ATPS3v_no_1_fwd_complex [cytoplasm]

1183. PAS_c131_0021 Misfolding (PAS_c131_0021_misfold_c)
   PAS_c131_0021_folding → PAS_c131_0021_misfolding  (cytoplasm)

1184. PAS_c131_0021 Misfolding (PAS_c131_0021_degradation_misfolding_c)
   PAS_c131_0021_misfolding → PAS_c131_0021_subunit  (cytoplasm)

1185. r_PAS_c131_0021_subunit_degradation
   646 H2O + 646 ATP + PAS_c131_0021_subunit → 646 H+ + 646 Phosphate + 13 L-Glutamine + 39 L-Glutamate + 646 ADP + 13 L-Methionine + 32 L-Serine + 34 L-Alanine + 32 L-Aspartate + 37 Glycine + 25 L-Asparagine + 34 L-Arginine + L-Tryptophan + 20 L-Phenylalanine + 23 L-Lysine + 17 L-Tyrosine + 30 L-Threonine + L-Cysteine + 39 L-Leucine + 8 L-Histidine + 31 L-Valine + 26 L-Proline + 43 L-Isoleucine  (cytoplasm)

1186. tryptophan synthase (indoleglycerol phosphate) (TRPS1_no_2_fwd)
   L-Serine + C'-(3-Indolyl)-glycerol 3-phosphate → H2O + L-Tryptophan + Glyceraldehyde 3-phosphate  (cytoplasm)
   Genes: PAS_chr2-1_0679

1187. L-threonine deaminase (THRD_L_no_1_fwd)
   L-Threonine → Ammonium + 2-Oxobutanoate  (cytoplasm)
   Genes: PAS_chr1-4_0243

1188. L-threonine deaminase (THRD_L_no_2_fwd)
   L-Threonine → Ammonium + 2-Oxobutanoate  (cytoplasm)
   Genes: PAS_chr2-2_0408

1189. Threonyl-tRNA synthetase (THRTRS_no_1_fwd)
   ATP + L-Threonine + tRNA(Thr) → Diphosphate + AMP + L-Threonyl-tRNA(Thr)  (cytoplasm)
   Genes: PAS_chr2-2_0238

1190. r_PAS_chr1-1_0002_peptide_translation
   3590 H2O + 1795 ATP + 1795 GTP + 21 L-Tyrosyl-tRNA(Tyr) + 87 L-Alanyl-tRNA(Ala) + 35 L-Arginyl-tRNA(Arg) + 24 L-Asparaginyl-tRNA(Asn) + 10 L-Cysteinyl-tRNA(Cys) + 25 L-Glutaminyl-tRNA(Gln) + 70 Glycyl-tRNA(Gly) + 15 L-Histidyl-tRNA(His) + 66 L-Isoleucyl-tRNA(Ile) + 86 L-Leucyl-tRNA(Leu) + 46 L-Lysine-tRNA (Lys) + 23 L-Methionyl-tRNA (Met) + 39 L-Phenylalanyl-tRNA(Phe) + 37 L-Prolyl-tRNA(Pro) + 51 L-Seryl-tRNA(Ser) + 53 L-Threonyl-tRNA(Thr) + 14 L-Tryptophanyl-tRNA(Trp) + 80 L-Valyl-tRNA(Val) + 53 L-Aspartyl-tRNA(Asp) + 62 L-Glutamyl-tRNA(Glu) → 3590 H+ + 3590 Phosphate + 1795 ADP + 1795 GDP + 21 tRNA(Tyr) + 87 tRNA(Ala) + 35 tRNA(Arg) + 24 tRNA(Asn) + 10 tRNA(Cys) + 25 tRNA(Gln) + 70 tRNA(Gly) + 15 tRNA(His) + 66 tRNA(Ile) + 86 tRNA(Leu) + 46 tRNA(Lys) + 23 tRNA(Met) + 39 tRNA(Phe) + 37 tRNA(Pro) + 51 tRNA(Ser) + 53 tRNA(Thr) + 14 tRNA(Trp) + 80 tRNA(Val) + 53 tRNA(Asp) + 62 tRNA (Glu) + PAS_chr1-1_0002_peptide  (cytoplasm)

1191. PAS_chr1-1_0002_Post_translation_PSTA_sec_RAC_complex
   PAS_chr1-1_0002_peptide → PAS_chr1-1_0002_translocate_1  (cytoplasm)

1192. PAS_chr1-1_0002_Post_translation_PSTA_sec_Ssa1_Ydj1_Snl1_complex
   H2O + ATP + PAS_chr1-1_0002_translocate_1 → H+ + Phosphate + ADP + PAS_chr1-1_0002_translocate_2  (cytoplasm)

1193. PAS_chr1-1_0002_Post_translation_PSTA_sec_SEC61SEC63C_complex
   PAS_chr1-1_0002_translocate_2 → PAS_chr1-1_0002_translocate_3  (cytoplasm)

1194. tyrosyl-tRNA synthetase (TYRTRS_no_1_fwd)
   ATP + L-Tyrosine + tRNA(Tyr) → Diphosphate + AMP + L-Tyrosyl-tRNA(Tyr)  (cytoplasm)
   Genes: PAS_chr4_0522

1195. r_PAS_chr1-1_0005_peptide_translation
   4270 H2O + 2135 ATP + 2135 GTP + 27 L-Tyrosyl-tRNA(Tyr) + 52 L-Alanyl-tRNA(Ala) + 54 L-Arginyl-tRNA(Arg) + 43 L-Asparaginyl-tRNA(Asn) + 16 L-Cysteinyl-tRNA(Cys) + 31 L-Glutaminyl-tRNA(Gln) + 53 Glycyl-tRNA(Gly) + 25 L-Histidyl-tRNA(His) + 57 L-Isoleucyl-tRNA(Ile) + 103 L-Leucyl-tRNA(Leu) + 95 L-Lysine-tRNA (Lys) + 21 L-Methionyl-tRNA (Met) + 48 L-Phenylalanyl-tRNA(Phe) + 53 L-Prolyl-tRNA(Pro) + 100 L-Seryl-tRNA(Ser) + 51 L-Threonyl-tRNA(Thr) + 10 L-Tryptophanyl-tRNA(Trp) + 80 L-Valyl-tRNA(Val) + 73 L-Aspartyl-tRNA(Asp) + 75 L-Glutamyl-tRNA(Glu) → 4270 H+ + 4270 Phosphate + 2135 ADP + 2135 GDP + 27 tRNA(Tyr) + 52 tRNA(Ala) + 54 tRNA(Arg) + 43 tRNA(Asn) + 16 tRNA(Cys) + 31 tRNA(Gln) + 53 tRNA(Gly) + 25 tRNA(His) + 57 tRNA(Ile) + 103 tRNA(Leu) + 95 tRNA(Lys) + 21 tRNA(Met) + 48 tRNA(Phe) + 53 tRNA(Pro) + 100 tRNA(Ser) + 51 tRNA(Thr) + 10 tRNA(Trp) + 80 tRNA(Val) + 73 tRNA(Asp) + 75 tRNA (Glu) + PAS_chr1-1_0005_peptide  (cytoplasm)

1196. PAS_chr1-1_0005 folding into c (PAS_chr1-1_0005_folding_c)
   PAS_chr1-1_0005_peptide → PAS_chr1-1_0005_folding  (cytoplasm)

1197. PMI23456PH_no_1_fwd_complex_formation
   PAS_chr1-1_0005_folding → PMI23456PH_no_1_fwd_complex  (cytoplasm)

1198. PMI23456PS_no_1_fwd_complex_formation
   PAS_chr1-1_0005_folding → PMI23456PS_no_1_fwd_complex  (cytoplasm)

1199. PMI12456PH_no_1_fwd_complex_formation
   PAS_chr1-1_0005_folding → PMI12456PH_no_1_fwd_complex  (cytoplasm)

1200. PMI12456PS_no_1_fwd_complex_formation
   PAS_chr1-1_0005_folding → PMI12456PS_no_1_fwd_complex  (cytoplasm)

1201. DPMI2346PH1_no_1_fwd_complex_formation
   PAS_chr1-1_0005_folding → DPMI2346PH1_no_1_fwd_complex  (cytoplasm)

1202. DPMI2346PS1_no_1_fwd_complex_formation
   PAS_chr1-1_0005_folding → DPMI2346PS1_no_1_fwd_complex  (cytoplasm)

1203. DPMI2346PH5_no_1_fwd_complex_formation
   PAS_chr1-1_0005_folding → DPMI2346PH5_no_1_fwd_complex  (cytoplasm)

1204. DPMI2346PS5_no_1_fwd_complex_formation
   PAS_chr1-1_0005_folding → DPMI2346PS5_no_1_fwd_complex  (cytoplasm)

1205. DPMI1246PH3_no_1_fwd_complex_formation
   PAS_chr1-1_0005_folding → DPMI1246PH3_no_1_fwd_complex  (cytoplasm)

1206. DPMI1246PS3_no_1_fwd_complex_formation
   PAS_chr1-1_0005_folding → DPMI1246PS3_no_1_fwd_complex  (cytoplasm)

1207. DPMI1246PH5_no_1_fwd_complex_formation
   PAS_chr1-1_0005_folding → DPMI1246PH5_no_1_fwd_complex  (cytoplasm)

1208. DPMI1246PS5_no_1_fwd_complex_formation
   PAS_chr1-1_0005_folding → DPMI1246PS5_no_1_fwd_complex  (cytoplasm)

1209. PAS_chr1-1_0005 Misfolding (PAS_chr1-1_0005_misfold_c)
   PAS_chr1-1_0005_folding → PAS_chr1-1_0005_misfolding  (cytoplasm)

1210. PAS_chr1-1_0005 Misfolding (PAS_chr1-1_0005_degradation_misfolding_c)
   PAS_chr1-1_0005_misfolding → PAS_chr1-1_0005_subunit  (cytoplasm)

1211. r_PAS_chr1-1_0005_subunit_degradation
   1385 H2O + 1385 ATP + PAS_chr1-1_0005_subunit → 1385 H+ + 1385 Phosphate + 31 L-Glutamine + 75 L-Glutamate + 1385 ADP + 21 L-Methionine + 100 L-Serine + 52 L-Alanine + 73 L-Aspartate + 53 Glycine + 43 L-Asparagine + 54 L-Arginine + 10 L-Tryptophan + 48 L-Phenylalanine + 95 L-Lysine + 27 L-Tyrosine + 51 L-Threonine + 16 L-Cysteine + 103 L-Leucine + 25 L-Histidine + 80 L-Valine + 53 L-Proline + 57 L-Isoleucine  (cytoplasm)

1212. valine transaminase (VALTA_no_1_fwd)
   2-Oxoglutarate + L-Valine → L-Glutamate + 3-Methyl-2-oxobutanoate  (cytoplasm)
   Genes: PAS_chr4_0248

1213. 2-isopropylmalate synthase (IPPS_no_1_fwd)
   H2O + Acetyl-CoA + 3-Methyl-2-oxobutanoate → H+ + CoA + 3-Carboxy-3-hydroxy-4-methylpentanoate  (cytoplasm)
   Genes: PAS_chr2-1_0415

1214. 2-isopropylmalate hydratase (IPPMIb_no_1_rvs)
   3-Carboxy-3-hydroxy-4-methylpentanoate → H2O + 2-Isopropylmaleate  (cytoplasm)
   Genes: PAS_chr2-1_0368

1215. 3-isopropylmalate dehydratase (IPPMIa_no_1_rvs)
   H2O + 2-Isopropylmaleate → 3-Carboxy-2-hydroxy-4-methylpentanoate  (cytoplasm)
   Genes: PAS_chr2-1_0368

1216. 3-Isopropylmalate 3-methyltransferase (3IPM3MT_no_1_fwd)
   S-Adenosyl-L-methionine + 3-Carboxy-2-hydroxy-4-methylpentanoate → S-Adenosyl-L-homocysteine + 3-isopropylmalate-methyl-ester  (cytoplasm)
   Genes: PAS_chr3_0330

1217. 3-isopropylmalate dehydrogenase (IPMD_no_1_fwd)
   NAD+ + 3-Carboxy-2-hydroxy-4-methylpentanoate → H+ + NADH + 3-Carboxy-4-methyl-2-oxopentanoate  (cytoplasm)
   Genes: PAS_chr3_0039

1218. 2-Oxo-4-methyl-3-carboxypentanoate decarboxylation (OMCDC_no_1_fwd)
   H+ + 3-Carboxy-4-methyl-2-oxopentanoate → CO2 + 4-Methyl-2-oxopentanoate  (cytoplasm)
   Genes: PAS_chr4_0248

1219. 3-isopropylmalate dehydratase (IPPMIa_no_1_fwd)
   3-Carboxy-2-hydroxy-4-methylpentanoate → H2O + 2-Isopropylmaleate  (cytoplasm)
   Genes: PAS_chr2-1_0368

1220. 2-isopropylmalate hydratase (IPPMIb_no_1_fwd)
   H2O + 2-Isopropylmaleate → 3-Carboxy-3-hydroxy-4-methylpentanoate  (cytoplasm)
   Genes: PAS_chr2-1_0368

1221. Valyl-tRNA synthetase (VALTRS_no_1_fwd)
   ATP + L-Valine + tRNA(Val) → Diphosphate + AMP + L-Valyl-tRNA(Val)  (cytoplasm)
   Genes: PAS_chr3_0754

1222. r_PAS_chr1-1_0006_peptide_translation
   1706 H2O + 853 ATP + 853 GTP + 10 L-Tyrosyl-tRNA(Tyr) + 40 L-Alanyl-tRNA(Ala) + 16 L-Arginyl-tRNA(Arg) + 25 L-Asparaginyl-tRNA(Asn) + 9 L-Cysteinyl-tRNA(Cys) + 13 L-Glutaminyl-tRNA(Gln) + 26 Glycyl-tRNA(Gly) + 12 L-Histidyl-tRNA(His) + 35 L-Isoleucyl-tRNA(Ile) + 29 L-Leucyl-tRNA(Leu) + 34 L-Lysine-tRNA (Lys) + 12 L-Methionyl-tRNA (Met) + 15 L-Phenylalanyl-tRNA(Phe) + 15 L-Prolyl-tRNA(Pro) + 30 L-Seryl-tRNA(Ser) + 16 L-Threonyl-tRNA(Thr) + L-Tryptophanyl-tRNA(Trp) + 31 L-Valyl-tRNA(Val) + 35 L-Aspartyl-tRNA(Asp) + 22 L-Glutamyl-tRNA(Glu) → 1706 H+ + 1706 Phosphate + 853 ADP + 853 GDP + 10 tRNA(Tyr) + 40 tRNA(Ala) + 16 tRNA(Arg) + 25 tRNA(Asn) + 9 tRNA(Cys) + 13 tRNA(Gln) + 26 tRNA(Gly) + 12 tRNA(His) + 35 tRNA(Ile) + 29 tRNA(Leu) + 34 tRNA(Lys) + 12 tRNA(Met) + 15 tRNA(Phe) + 15 tRNA(Pro) + 30 tRNA(Ser) + 16 tRNA(Thr) + tRNA(Trp) + 31 tRNA(Val) + 35 tRNA(Asp) + 22 tRNA (Glu) + PAS_chr1-1_0006_peptide  (cytoplasm)

1223. PAS_chr1-1_0006 folding into c (PAS_chr1-1_0006_folding_c)
   PAS_chr1-1_0006_peptide → PAS_chr1-1_0006_folding  (cytoplasm)

1224. PRPPS_no_4_fwd_complex_formation
   PAS_chr1-1_0006_folding → PRPPS_no_4_fwd_complex  (cytoplasm)

1225. PRPPS_no_4_rvs_complex_formation
   PAS_chr1-1_0006_folding → PRPPS_no_4_rvs_complex  (cytoplasm)

1226. PAS_chr1-1_0006 Misfolding (PAS_chr1-1_0006_misfold_c)
   PAS_chr1-1_0006_folding → PAS_chr1-1_0006_misfolding  (cytoplasm)

1227. PAS_chr1-1_0006 Misfolding (PAS_chr1-1_0006_degradation_misfolding_c)
   PAS_chr1-1_0006_misfolding → PAS_chr1-1_0006_subunit  (cytoplasm)

1228. r_PAS_chr1-1_0006_subunit_degradation
   552 H2O + 552 ATP + PAS_chr1-1_0006_subunit → 552 H+ + 552 Phosphate + 13 L-Glutamine + 22 L-Glutamate + 552 ADP + 12 L-Methionine + 30 L-Serine + 40 L-Alanine + 35 L-Aspartate + 26 Glycine + 25 L-Asparagine + 16 L-Arginine + L-Tryptophan + 15 L-Phenylalanine + 34 L-Lysine + 10 L-Tyrosine + 16 L-Threonine + 9 L-Cysteine + 29 L-Leucine + 12 L-Histidine + 31 L-Valine + 15 L-Proline + 35 L-Isoleucine  (cytoplasm)

1229. r_PAS_chr1-1_0008_peptide_translation
   8282 H2O + 4141 ATP + 4141 GTP + 66 L-Tyrosyl-tRNA(Tyr) + 138 L-Alanyl-tRNA(Ala) + 73 L-Arginyl-tRNA(Arg) + 86 L-Asparaginyl-tRNA(Asn) + 14 L-Cysteinyl-tRNA(Cys) + 85 L-Glutaminyl-tRNA(Gln) + 143 Glycyl-tRNA(Gly) + 41 L-Histidyl-tRNA(His) + 133 L-Isoleucyl-tRNA(Ile) + 186 L-Leucyl-tRNA(Leu) + 147 L-Lysine-tRNA (Lys) + 40 L-Methionyl-tRNA (Met) + 103 L-Phenylalanyl-tRNA(Phe) + 102 L-Prolyl-tRNA(Pro) + 167 L-Seryl-tRNA(Ser) + 125 L-Threonyl-tRNA(Thr) + 23 L-Tryptophanyl-tRNA(Trp) + 160 L-Valyl-tRNA(Val) + 97 L-Aspartyl-tRNA(Asp) + 141 L-Glutamyl-tRNA(Glu) → 8282 H+ + 8282 Phosphate + 4141 ADP + 4141 GDP + 66 tRNA(Tyr) + 138 tRNA(Ala) + 73 tRNA(Arg) + 86 tRNA(Asn) + 14 tRNA(Cys) + 85 tRNA(Gln) + 143 tRNA(Gly) + 41 tRNA(His) + 133 tRNA(Ile) + 186 tRNA(Leu) + 147 tRNA(Lys) + 40 tRNA(Met) + 103 tRNA(Phe) + 102 tRNA(Pro) + 167 tRNA(Ser) + 125 tRNA(Thr) + 23 tRNA(Trp) + 160 tRNA(Val) + 97 tRNA(Asp) + 141 tRNA (Glu) + PAS_chr1-1_0008_peptide  (cytoplasm)

1230. PAS_chr1-1_0008 folding into c (PAS_chr1-1_0008_folding_c)
   PAS_chr1-1_0008_peptide → PAS_chr1-1_0008_folding  (cytoplasm)

1231. ACOATA_no_1_fwd_complex_formation
   PAS_chr1-1_0008_folding + PAS_chr1-4_0295_folding → ACOATA_no_1_fwd_complex  (cytoplasm)

1232. ACOATA_no_1_rvs_complex_formation
   PAS_chr1-1_0008_folding + PAS_chr1-4_0295_folding → ACOATA_no_1_rvs_complex  (cytoplasm)

1233. FA120ACPH_no_1_fwd_complex_formation
   PAS_chr1-1_0008_folding + PAS_chr1-4_0295_folding → FA120ACPH_no_1_fwd_complex  (cytoplasm)

1234. FA120ACPH_no_1_rvs_complex_formation
   PAS_chr1-1_0008_folding + PAS_chr1-4_0295_folding → FA120ACPH_no_1_rvs_complex  (cytoplasm)

1235. FA140ACPH_no_1_fwd_complex_formation
   PAS_chr1-1_0008_folding + PAS_chr1-4_0295_folding → FA140ACPH_no_1_fwd_complex  (cytoplasm)

1236. FA140ACPH_no_1_rvs_complex_formation
   PAS_chr1-1_0008_folding + PAS_chr1-4_0295_folding → FA140ACPH_no_1_rvs_complex  (cytoplasm)

1237. FA160ACPH_no_1_fwd_complex_formation
   PAS_chr1-1_0008_folding + PAS_chr1-4_0295_folding → FA160ACPH_no_1_fwd_complex  (cytoplasm)

1238. FA160ACPH_no_1_rvs_complex_formation
   PAS_chr1-1_0008_folding + PAS_chr1-4_0295_folding → FA160ACPH_no_1_rvs_complex  (cytoplasm)

1239. FA180ACPH_no_1_fwd_complex_formation
   PAS_chr1-1_0008_folding + PAS_chr1-4_0295_folding → FA180ACPH_no_1_fwd_complex  (cytoplasm)

1240. FA180ACPH_no_1_rvs_complex_formation
   PAS_chr1-1_0008_folding + PAS_chr1-4_0295_folding → FA180ACPH_no_1_rvs_complex  (cytoplasm)

1241. MCOATA_no_1_fwd_complex_formation
   PAS_chr1-1_0008_folding + PAS_chr1-4_0295_folding → MCOATA_no_1_fwd_complex  (cytoplasm)

1242. MCOATA_no_1_rvs_complex_formation
   PAS_chr1-1_0008_folding + PAS_chr1-4_0295_folding → MCOATA_no_1_rvs_complex  (cytoplasm)

1243. FAS1_4_no_1_fwd_complex_formation
   PAS_chr1-1_0008_folding + PAS_chr1-4_0295_folding → FAS1_4_no_1_fwd_complex  (cytoplasm)

1244. FAS1_6_no_1_fwd_complex_formation
   PAS_chr1-1_0008_folding + PAS_chr1-4_0295_folding → FAS1_6_no_1_fwd_complex  (cytoplasm)

1245. FAS1_8_no_1_fwd_complex_formation
   PAS_chr1-1_0008_folding + PAS_chr1-4_0295_folding → FAS1_8_no_1_fwd_complex  (cytoplasm)

1246. FAS1_10_no_1_fwd_complex_formation
   PAS_chr1-1_0008_folding + PAS_chr1-4_0295_folding → FAS1_10_no_1_fwd_complex  (cytoplasm)

1247. FAS1_12_no_1_fwd_complex_formation
   PAS_chr1-1_0008_folding + PAS_chr1-4_0295_folding → FAS1_12_no_1_fwd_complex  (cytoplasm)

1248. FAS1_14_no_1_fwd_complex_formation
   PAS_chr1-1_0008_folding + PAS_chr1-4_0295_folding → FAS1_14_no_1_fwd_complex  (cytoplasm)

1249. FAS1_16_no_1_fwd_complex_formation
   PAS_chr1-1_0008_folding + PAS_chr1-4_0295_folding → FAS1_16_no_1_fwd_complex  (cytoplasm)

1250. FAS1_18_no_1_fwd_complex_formation
   PAS_chr1-1_0008_folding + PAS_chr1-4_0295_folding → FAS1_18_no_1_fwd_complex  (cytoplasm)

1251. FAS2_4_no_1_fwd_complex_formation
   PAS_chr1-1_0008_folding + PAS_chr1-4_0295_folding → FAS2_4_no_1_fwd_complex  (cytoplasm)

1252. FAS2_6_no_1_fwd_complex_formation
   PAS_chr1-1_0008_folding + PAS_chr1-4_0295_folding → FAS2_6_no_1_fwd_complex  (cytoplasm)

1253. FAS2_8_no_1_fwd_complex_formation
   PAS_chr1-1_0008_folding + PAS_chr1-4_0295_folding → FAS2_8_no_1_fwd_complex  (cytoplasm)

1254. FAS2_10_no_1_fwd_complex_formation
   PAS_chr1-1_0008_folding + PAS_chr1-4_0295_folding → FAS2_10_no_1_fwd_complex  (cytoplasm)

1255. FAS2_12_no_1_fwd_complex_formation
   PAS_chr1-1_0008_folding + PAS_chr1-4_0295_folding → FAS2_12_no_1_fwd_complex  (cytoplasm)

1256. FAS2_14_no_1_fwd_complex_formation
   PAS_chr1-1_0008_folding + PAS_chr1-4_0295_folding → FAS2_14_no_1_fwd_complex  (cytoplasm)

1257. FAS2_16_no_1_fwd_complex_formation
   PAS_chr1-1_0008_folding + PAS_chr1-4_0295_folding → FAS2_16_no_1_fwd_complex  (cytoplasm)

1258. FAS2_18_no_1_fwd_complex_formation
   PAS_chr1-1_0008_folding + PAS_chr1-4_0295_folding → FAS2_18_no_1_fwd_complex  (cytoplasm)

1259. FAS3_4_no_1_fwd_complex_formation
   PAS_chr1-1_0008_folding + PAS_chr1-4_0295_folding → FAS3_4_no_1_fwd_complex  (cytoplasm)

1260. FAS3_6_no_1_fwd_complex_formation
   PAS_chr1-1_0008_folding + PAS_chr1-4_0295_folding → FAS3_6_no_1_fwd_complex  (cytoplasm)

1261. FAS3_8_no_1_fwd_complex_formation
   PAS_chr1-1_0008_folding + PAS_chr1-4_0295_folding → FAS3_8_no_1_fwd_complex  (cytoplasm)

1262. FAS3_10_no_1_fwd_complex_formation
   PAS_chr1-1_0008_folding + PAS_chr1-4_0295_folding → FAS3_10_no_1_fwd_complex  (cytoplasm)

1263. FAS3_12_no_1_fwd_complex_formation
   PAS_chr1-1_0008_folding + PAS_chr1-4_0295_folding → FAS3_12_no_1_fwd_complex  (cytoplasm)

1264. FAS3_14_no_1_fwd_complex_formation
   PAS_chr1-1_0008_folding + PAS_chr1-4_0295_folding → FAS3_14_no_1_fwd_complex  (cytoplasm)

1265. FAS3_16_no_1_fwd_complex_formation
   PAS_chr1-1_0008_folding + PAS_chr1-4_0295_folding → FAS3_16_no_1_fwd_complex  (cytoplasm)

1266. FAS3_18_no_1_fwd_complex_formation
   PAS_chr1-1_0008_folding + PAS_chr1-4_0295_folding → FAS3_18_no_1_fwd_complex  (cytoplasm)

1267. FAS4_4_no_1_fwd_complex_formation
   PAS_chr1-1_0008_folding + PAS_chr1-4_0295_folding → FAS4_4_no_1_fwd_complex  (cytoplasm)

1268. FAS4_6_no_1_fwd_complex_formation
   PAS_chr1-1_0008_folding + PAS_chr1-4_0295_folding → FAS4_6_no_1_fwd_complex  (cytoplasm)

1269. FAS4_8_no_1_fwd_complex_formation
   PAS_chr1-1_0008_folding + PAS_chr1-4_0295_folding → FAS4_8_no_1_fwd_complex  (cytoplasm)

1270. FAS4_10_no_1_fwd_complex_formation
   PAS_chr1-1_0008_folding + PAS_chr1-4_0295_folding → FAS4_10_no_1_fwd_complex  (cytoplasm)

1271. FAS4_12_no_1_fwd_complex_formation
   PAS_chr1-1_0008_folding + PAS_chr1-4_0295_folding → FAS4_12_no_1_fwd_complex  (cytoplasm)

1272. FAS4_14_no_1_fwd_complex_formation
   PAS_chr1-1_0008_folding + PAS_chr1-4_0295_folding → FAS4_14_no_1_fwd_complex  (cytoplasm)

1273. FAS4_16_no_1_fwd_complex_formation
   PAS_chr1-1_0008_folding + PAS_chr1-4_0295_folding → FAS4_16_no_1_fwd_complex  (cytoplasm)

1274. FAS4_18_no_1_fwd_complex_formation
   PAS_chr1-1_0008_folding + PAS_chr1-4_0295_folding → FAS4_18_no_1_fwd_complex  (cytoplasm)

1275. FAS5_12_no_1_fwd_complex_formation
   PAS_chr1-1_0008_folding + PAS_chr1-4_0295_folding → FAS5_12_no_1_fwd_complex  (cytoplasm)

1276. FAS5_14_no_1_fwd_complex_formation
   PAS_chr1-1_0008_folding + PAS_chr1-4_0295_folding → FAS5_14_no_1_fwd_complex  (cytoplasm)

1277. FAS5_16_no_1_fwd_complex_formation
   PAS_chr1-1_0008_folding + PAS_chr1-4_0295_folding → FAS5_16_no_1_fwd_complex  (cytoplasm)

1278. FAS5_18_no_1_fwd_complex_formation
   PAS_chr1-1_0008_folding + PAS_chr1-4_0295_folding → FAS5_18_no_1_fwd_complex  (cytoplasm)

1279. PAS_chr1-1_0008 Misfolding (PAS_chr1-1_0008_misfold_c)
   PAS_chr1-1_0008_folding → PAS_chr1-1_0008_misfolding  (cytoplasm)

1280. PAS_chr1-1_0008 Misfolding (PAS_chr1-1_0008_degradation_misfolding_c)
   PAS_chr1-1_0008_misfolding → PAS_chr1-1_0008_subunit  (cytoplasm)

1281. r_PAS_chr1-1_0008_subunit_degradation
   2689 H2O + 2689 ATP + PAS_chr1-1_0008_subunit → 2689 H+ + 2689 Phosphate + 85 L-Glutamine + 141 L-Glutamate + 2689 ADP + 40 L-Methionine + 167 L-Serine + 138 L-Alanine + 97 L-Aspartate + 143 Glycine + 86 L-Asparagine + 73 L-Arginine + 23 L-Tryptophan + 103 L-Phenylalanine + 147 L-Lysine + 66 L-Tyrosine + 125 L-Threonine + 14 L-Cysteine + 186 L-Leucine + 41 L-Histidine + 160 L-Valine + 102 L-Proline + 133 L-Isoleucine  (cytoplasm)

1282. r_PAS_chr1-1_0009_peptide_translation
   5910 H2O + 2955 ATP + 2955 GTP + 58 L-Tyrosyl-tRNA(Tyr) + 88 L-Alanyl-tRNA(Ala) + 72 L-Arginyl-tRNA(Arg) + 78 L-Asparaginyl-tRNA(Asn) + 9 L-Cysteinyl-tRNA(Cys) + 50 L-Glutaminyl-tRNA(Gln) + 82 Glycyl-tRNA(Gly) + 33 L-Histidyl-tRNA(His) + 98 L-Isoleucyl-tRNA(Ile) + 147 L-Leucyl-tRNA(Leu) + 84 L-Lysine-tRNA (Lys) + 28 L-Methionyl-tRNA (Met) + 61 L-Phenylalanyl-tRNA(Phe) + 64 L-Prolyl-tRNA(Pro) + 168 L-Seryl-tRNA(Ser) + 75 L-Threonyl-tRNA(Thr) + 13 L-Tryptophanyl-tRNA(Trp) + 105 L-Valyl-tRNA(Val) + 76 L-Aspartyl-tRNA(Asp) + 88 L-Glutamyl-tRNA(Glu) → 5910 H+ + 5910 Phosphate + 2955 ADP + 2955 GDP + 58 tRNA(Tyr) + 88 tRNA(Ala) + 72 tRNA(Arg) + 78 tRNA(Asn) + 9 tRNA(Cys) + 50 tRNA(Gln) + 82 tRNA(Gly) + 33 tRNA(His) + 98 tRNA(Ile) + 147 tRNA(Leu) + 84 tRNA(Lys) + 28 tRNA(Met) + 61 tRNA(Phe) + 64 tRNA(Pro) + 168 tRNA(Ser) + 75 tRNA(Thr) + 13 tRNA(Trp) + 105 tRNA(Val) + 76 tRNA(Asp) + 88 tRNA (Glu) + PAS_chr1-1_0009_peptide  (cytoplasm)

1283. PAS_chr1-1_0009 signal peptide recognition (PAS_chr1-1_0009_co_translation_TC_sec_SRPC_complex)
   PAS_chr1-1_0009_peptide → PAS_chr1-1_0009_translocate_1  (cytoplasm)

1284. PAS_chr1-1_0009 signal peptide recognition (PAS_chr1-1_0009_co_translation_TC_sec_SRC_complex)
   PAS_chr1-1_0009_translocate_1 → PAS_chr1-1_0009_translocate_2  (cytoplasm)

1285. Biding of PAS_chr1-1_0009-SRPC-SRC to the translocator SEC61C SRCPC and SRC dissociation (PAS_chr1-1_0009_co_translation_TC_sec_SEC61C_complex)
   2 H2O + 2 GTP + PAS_chr1-1_0009_translocate_2 → H+ + 2 Phosphate + 2 GDP + PAS_chr1-1_0009_translocate_3  (cytoplasm)

1286. Biding of PAS_chr1-1_0009-SRPC-SRC to the translocator SEC61C alternative SRCPC and SRC dissociation (PAS_chr1-1_0009_co_translation_TC_sec_SSH1C_complex)
   2 H2O + 2 GTP + PAS_chr1-1_0009_translocate_2 → H+ + 2 Phosphate + 2 GDP + PAS_chr1-1_0009_translocate_3  (cytoplasm)

1287. r_PAS_chr1-1_0013_peptide_translation
   2174 H2O + 1087 ATP + 1087 GTP + 25 L-Tyrosyl-tRNA(Tyr) + 18 L-Alanyl-tRNA(Ala) + 25 L-Arginyl-tRNA(Arg) + 26 L-Asparaginyl-tRNA(Asn) + 6 L-Cysteinyl-tRNA(Cys) + 22 L-Glutaminyl-tRNA(Gln) + 35 Glycyl-tRNA(Gly) + 27 L-Histidyl-tRNA(His) + 47 L-Isoleucyl-tRNA(Ile) + 55 L-Leucyl-tRNA(Leu) + 32 L-Lysine-tRNA (Lys) + 12 L-Methionyl-tRNA (Met) + 34 L-Phenylalanyl-tRNA(Phe) + 20 L-Prolyl-tRNA(Pro) + 35 L-Seryl-tRNA(Ser) + 22 L-Threonyl-tRNA(Thr) + 15 L-Tryptophanyl-tRNA(Trp) + 37 L-Valyl-tRNA(Val) + 26 L-Aspartyl-tRNA(Asp) + 24 L-Glutamyl-tRNA(Glu) → 2174 H+ + 2174 Phosphate + 1087 ADP + 1087 GDP + 25 tRNA(Tyr) + 18 tRNA(Ala) + 25 tRNA(Arg) + 26 tRNA(Asn) + 6 tRNA(Cys) + 22 tRNA(Gln) + 35 tRNA(Gly) + 27 tRNA(His) + 47 tRNA(Ile) + 55 tRNA(Leu) + 32 tRNA(Lys) + 12 tRNA(Met) + 34 tRNA(Phe) + 20 tRNA(Pro) + 35 tRNA(Ser) + 22 tRNA(Thr) + 15 tRNA(Trp) + 37 tRNA(Val) + 26 tRNA(Asp) + 24 tRNA (Glu) + PAS_chr1-1_0013_peptide  (cytoplasm)

1288. PAS_chr1-1_0013_Post_translation_PSTA_sec_RAC_complex
   PAS_chr1-1_0013_peptide → PAS_chr1-1_0013_translocate_1  (cytoplasm)

1289. PAS_chr1-1_0013_Post_translation_PSTA_sec_Ssa1_Ydj1_Snl1_complex
   H2O + ATP + PAS_chr1-1_0013_translocate_1 → H+ + Phosphate + ADP + PAS_chr1-1_0013_translocate_2  (cytoplasm)

1290. PAS_chr1-1_0013_Post_translation_PSTA_sec_SEC61SEC63C_complex
   PAS_chr1-1_0013_translocate_2 → PAS_chr1-1_0013_translocate_3  (cytoplasm)

1291. r_PAS_chr1-1_0028_peptide_translation
   2126 H2O + 1063 ATP + 1063 GTP + 15 L-Tyrosyl-tRNA(Tyr) + 38 L-Alanyl-tRNA(Ala) + 23 L-Arginyl-tRNA(Arg) + 21 L-Asparaginyl-tRNA(Asn) + 14 L-Cysteinyl-tRNA(Cys) + 24 L-Glutaminyl-tRNA(Gln) + 51 Glycyl-tRNA(Gly) + 4 L-Histidyl-tRNA(His) + 45 L-Isoleucyl-tRNA(Ile) + 53 L-Leucyl-tRNA(Leu) + 18 L-Lysine-tRNA (Lys) + 17 L-Methionyl-tRNA (Met) + 45 L-Phenylalanyl-tRNA(Phe) + 17 L-Prolyl-tRNA(Pro) + 25 L-Seryl-tRNA(Ser) + 36 L-Threonyl-tRNA(Thr) + 9 L-Tryptophanyl-tRNA(Trp) + 37 L-Valyl-tRNA(Val) + 21 L-Aspartyl-tRNA(Asp) + 18 L-Glutamyl-tRNA(Glu) → 2126 H+ + 2126 Phosphate + 1063 ADP + 1063 GDP + 15 tRNA(Tyr) + 38 tRNA(Ala) + 23 tRNA(Arg) + 21 tRNA(Asn) + 14 tRNA(Cys) + 24 tRNA(Gln) + 51 tRNA(Gly) + 4 tRNA(His) + 45 tRNA(Ile) + 53 tRNA(Leu) + 18 tRNA(Lys) + 17 tRNA(Met) + 45 tRNA(Phe) + 17 tRNA(Pro) + 25 tRNA(Ser) + 36 tRNA(Thr) + 9 tRNA(Trp) + 37 tRNA(Val) + 21 tRNA(Asp) + 18 tRNA (Glu) + PAS_chr1-1_0028_peptide  (cytoplasm)

1292. PAS_chr1-1_0028_Post_translation_PSTA_sec_RAC_complex
   PAS_chr1-1_0028_peptide → PAS_chr1-1_0028_translocate_1  (cytoplasm)

1293. PAS_chr1-1_0028_Post_translation_PSTA_sec_Ssa1_Ydj1_Snl1_complex
   H2O + ATP + PAS_chr1-1_0028_translocate_1 → H+ + Phosphate + ADP + PAS_chr1-1_0028_translocate_2  (cytoplasm)

1294. PAS_chr1-1_0028_Post_translation_PSTA_sec_SEC61SEC63C_complex
   PAS_chr1-1_0028_translocate_2 → PAS_chr1-1_0028_translocate_3  (cytoplasm)

1295. r_PAS_chr1-1_0030_peptide_translation
   2342 H2O + 1171 ATP + 1171 GTP + 19 L-Tyrosyl-tRNA(Tyr) + 55 L-Alanyl-tRNA(Ala) + 18 L-Arginyl-tRNA(Arg) + 22 L-Asparaginyl-tRNA(Asn) + 9 L-Cysteinyl-tRNA(Cys) + 12 L-Glutaminyl-tRNA(Gln) + 52 Glycyl-tRNA(Gly) + 4 L-Histidyl-tRNA(His) + 51 L-Isoleucyl-tRNA(Ile) + 61 L-Leucyl-tRNA(Leu) + 30 L-Lysine-tRNA (Lys) + 14 L-Methionyl-tRNA (Met) + 36 L-Phenylalanyl-tRNA(Phe) + 22 L-Prolyl-tRNA(Pro) + 48 L-Seryl-tRNA(Ser) + 23 L-Threonyl-tRNA(Thr) + 15 L-Tryptophanyl-tRNA(Trp) + 50 L-Valyl-tRNA(Val) + 16 L-Aspartyl-tRNA(Asp) + 28 L-Glutamyl-tRNA(Glu) → 2342 H+ + 2342 Phosphate + 1171 ADP + 1171 GDP + 19 tRNA(Tyr) + 55 tRNA(Ala) + 18 tRNA(Arg) + 22 tRNA(Asn) + 9 tRNA(Cys) + 12 tRNA(Gln) + 52 tRNA(Gly) + 4 tRNA(His) + 51 tRNA(Ile) + 61 tRNA(Leu) + 30 tRNA(Lys) + 14 tRNA(Met) + 36 tRNA(Phe) + 22 tRNA(Pro) + 48 tRNA(Ser) + 23 tRNA(Thr) + 15 tRNA(Trp) + 50 tRNA(Val) + 16 tRNA(Asp) + 28 tRNA (Glu) + PAS_chr1-1_0030_peptide  (cytoplasm)

1296. PAS_chr1-1_0030_Post_translation_PSTA_sec_RAC_complex
   PAS_chr1-1_0030_peptide → PAS_chr1-1_0030_translocate_1  (cytoplasm)

1297. PAS_chr1-1_0030_Post_translation_PSTA_sec_Ssa1_Ydj1_Snl1_complex
   H2O + ATP + PAS_chr1-1_0030_translocate_1 → H+ + Phosphate + ADP + PAS_chr1-1_0030_translocate_2  (cytoplasm)

1298. PAS_chr1-1_0030_Post_translation_PSTA_sec_SEC61SEC63C_complex
   PAS_chr1-1_0030_translocate_2 → PAS_chr1-1_0030_translocate_3  (cytoplasm)

1299. r_PAS_chr1-1_0044_peptide_translation
   1338 H2O + 669 ATP + 669 GTP + 11 L-Tyrosyl-tRNA(Tyr) + 15 L-Alanyl-tRNA(Ala) + 14 L-Arginyl-tRNA(Arg) + 17 L-Asparaginyl-tRNA(Asn) + 3 L-Cysteinyl-tRNA(Cys) + 13 L-Glutaminyl-tRNA(Gln) + 14 Glycyl-tRNA(Gly) + 11 L-Histidyl-tRNA(His) + 25 L-Isoleucyl-tRNA(Ile) + 44 L-Leucyl-tRNA(Leu) + 19 L-Lysine-tRNA (Lys) + 8 L-Methionyl-tRNA (Met) + 20 L-Phenylalanyl-tRNA(Phe) + 9 L-Prolyl-tRNA(Pro) + 26 L-Seryl-tRNA(Ser) + 18 L-Threonyl-tRNA(Thr) + 6 L-Tryptophanyl-tRNA(Trp) + 21 L-Valyl-tRNA(Val) + 22 L-Aspartyl-tRNA(Asp) + 18 L-Glutamyl-tRNA(Glu) → 1338 H+ + 1338 Phosphate + 669 ADP + 669 GDP + 11 tRNA(Tyr) + 15 tRNA(Ala) + 14 tRNA(Arg) + 17 tRNA(Asn) + 3 tRNA(Cys) + 13 tRNA(Gln) + 14 tRNA(Gly) + 11 tRNA(His) + 25 tRNA(Ile) + 44 tRNA(Leu) + 19 tRNA(Lys) + 8 tRNA(Met) + 20 tRNA(Phe) + 9 tRNA(Pro) + 26 tRNA(Ser) + 18 tRNA(Thr) + 6 tRNA(Trp) + 21 tRNA(Val) + 22 tRNA(Asp) + 18 tRNA (Glu) + PAS_chr1-1_0044_peptide  (cytoplasm)

1300. PAS_chr1-1_0044 signal peptide recognition (PAS_chr1-1_0044_co_translation_TC_sec_SRPC_complex)
   PAS_chr1-1_0044_peptide → PAS_chr1-1_0044_translocate_1  (cytoplasm)

1301. PAS_chr1-1_0044 signal peptide recognition (PAS_chr1-1_0044_co_translation_TC_sec_SRC_complex)
   PAS_chr1-1_0044_translocate_1 → PAS_chr1-1_0044_translocate_2  (cytoplasm)

1302. Biding of PAS_chr1-1_0044-SRPC-SRC to the translocator SEC61C SRCPC and SRC dissociation (PAS_chr1-1_0044_co_translation_TC_sec_SEC61C_complex)
   2 H2O + 2 GTP + PAS_chr1-1_0044_translocate_2 → H+ + 2 Phosphate + 2 GDP + PAS_chr1-1_0044_translocate_3  (cytoplasm)

1303. Biding of PAS_chr1-1_0044-SRPC-SRC to the translocator SEC61C alternative SRCPC and SRC dissociation (PAS_chr1-1_0044_co_translation_TC_sec_SSH1C_complex)
   2 H2O + 2 GTP + PAS_chr1-1_0044_translocate_2 → H+ + 2 Phosphate + 2 GDP + PAS_chr1-1_0044_translocate_3  (cytoplasm)

1304. r_PAS_chr1-1_0047_peptide_translation
   2166 H2O + 1083 ATP + 1083 GTP + 18 L-Tyrosyl-tRNA(Tyr) + 27 L-Alanyl-tRNA(Ala) + 27 L-Arginyl-tRNA(Arg) + 29 L-Asparaginyl-tRNA(Asn) + 3 L-Cysteinyl-tRNA(Cys) + 20 L-Glutaminyl-tRNA(Gln) + 24 Glycyl-tRNA(Gly) + 13 L-Histidyl-tRNA(His) + 40 L-Isoleucyl-tRNA(Ile) + 54 L-Leucyl-tRNA(Leu) + 40 L-Lysine-tRNA (Lys) + 11 L-Methionyl-tRNA (Met) + 33 L-Phenylalanyl-tRNA(Phe) + 27 L-Prolyl-tRNA(Pro) + 39 L-Seryl-tRNA(Ser) + 35 L-Threonyl-tRNA(Thr) + 3 L-Tryptophanyl-tRNA(Trp) + 29 L-Valyl-tRNA(Val) + 22 L-Aspartyl-tRNA(Asp) + 47 L-Glutamyl-tRNA(Glu) → 2166 H+ + 2166 Phosphate + 1083 ADP + 1083 GDP + 18 tRNA(Tyr) + 27 tRNA(Ala) + 27 tRNA(Arg) + 29 tRNA(Asn) + 3 tRNA(Cys) + 20 tRNA(Gln) + 24 tRNA(Gly) + 13 tRNA(His) + 40 tRNA(Ile) + 54 tRNA(Leu) + 40 tRNA(Lys) + 11 tRNA(Met) + 33 tRNA(Phe) + 27 tRNA(Pro) + 39 tRNA(Ser) + 35 tRNA(Thr) + 3 tRNA(Trp) + 29 tRNA(Val) + 22 tRNA(Asp) + 47 tRNA (Glu) + PAS_chr1-1_0047_peptide  (cytoplasm)

1305. r_PAS_chr1-1_0050_peptide_translation
   1898 H2O + 949 ATP + 949 GTP + 9 L-Tyrosyl-tRNA(Tyr) + 56 L-Alanyl-tRNA(Ala) + 17 L-Arginyl-tRNA(Arg) + 16 L-Asparaginyl-tRNA(Asn) + L-Cysteinyl-tRNA(Cys) + 13 L-Glutaminyl-tRNA(Gln) + 28 Glycyl-tRNA(Gly) + 4 L-Histidyl-tRNA(His) + 34 L-Isoleucyl-tRNA(Ile) + 35 L-Leucyl-tRNA(Leu) + 39 L-Lysine-tRNA (Lys) + 7 L-Methionyl-tRNA (Met) + 14 L-Phenylalanyl-tRNA(Phe) + 35 L-Prolyl-tRNA(Pro) + 44 L-Seryl-tRNA(Ser) + 30 L-Threonyl-tRNA(Thr) + 3 L-Tryptophanyl-tRNA(Trp) + 32 L-Valyl-tRNA(Val) + 21 L-Aspartyl-tRNA(Asp) + 36 L-Glutamyl-tRNA(Glu) → 1898 H+ + 1898 Phosphate + 949 ADP + 949 GDP + 9 tRNA(Tyr) + 56 tRNA(Ala) + 17 tRNA(Arg) + 16 tRNA(Asn) + tRNA(Cys) + 13 tRNA(Gln) + 28 tRNA(Gly) + 4 tRNA(His) + 34 tRNA(Ile) + 35 tRNA(Leu) + 39 tRNA(Lys) + 7 tRNA(Met) + 14 tRNA(Phe) + 35 tRNA(Pro) + 44 tRNA(Ser) + 30 tRNA(Thr) + 3 tRNA(Trp) + 32 tRNA(Val) + 21 tRNA(Asp) + 36 tRNA (Glu) + PAS_chr1-1_0050_peptide  (cytoplasm)

1306. r_PAS_chr1-1_0054_peptide_translation
   1546 H2O + 773 ATP + 773 GTP + 7 L-Tyrosyl-tRNA(Tyr) + 24 L-Alanyl-tRNA(Ala) + 22 L-Arginyl-tRNA(Arg) + 10 L-Asparaginyl-tRNA(Asn) + 4 L-Cysteinyl-tRNA(Cys) + 13 L-Glutaminyl-tRNA(Gln) + 26 Glycyl-tRNA(Gly) + 9 L-Histidyl-tRNA(His) + 32 L-Isoleucyl-tRNA(Ile) + 39 L-Leucyl-tRNA(Leu) + 34 L-Lysine-tRNA (Lys) + 16 L-Methionyl-tRNA (Met) + 8 L-Phenylalanyl-tRNA(Phe) + 18 L-Prolyl-tRNA(Pro) + 28 L-Seryl-tRNA(Ser) + 15 L-Threonyl-tRNA(Thr) + 29 L-Valyl-tRNA(Val) + 22 L-Aspartyl-tRNA(Asp) + 30 L-Glutamyl-tRNA(Glu) → 1546 H+ + 1546 Phosphate + 773 ADP + 773 GDP + 7 tRNA(Tyr) + 24 tRNA(Ala) + 22 tRNA(Arg) + 10 tRNA(Asn) + 4 tRNA(Cys) + 13 tRNA(Gln) + 26 tRNA(Gly) + 9 tRNA(His) + 32 tRNA(Ile) + 39 tRNA(Leu) + 34 tRNA(Lys) + 16 tRNA(Met) + 8 tRNA(Phe) + 18 tRNA(Pro) + 28 tRNA(Ser) + 15 tRNA(Thr) + 29 tRNA(Val) + 22 tRNA(Asp) + 30 tRNA (Glu) + PAS_chr1-1_0054_peptide  (cytoplasm)

1307. PAS_chr1-1_0054 folding into c (PAS_chr1-1_0054_folding_c)
   PAS_chr1-1_0054_peptide → PAS_chr1-1_0054_folding  (cytoplasm)

1308. NTP1_no_4_fwd_complex_formation
   PAS_chr1-1_0054_folding → NTP1_no_4_fwd_complex  (cytoplasm)

1309. PAS_chr1-1_0054 Misfolding (PAS_chr1-1_0054_misfold_c)
   PAS_chr1-1_0054_folding → PAS_chr1-1_0054_misfolding  (cytoplasm)

1310. PAS_chr1-1_0054 Misfolding (PAS_chr1-1_0054_degradation_misfolding_c)
   PAS_chr1-1_0054_misfolding → PAS_chr1-1_0054_subunit  (cytoplasm)

1311. r_PAS_chr1-1_0054_subunit_degradation
   500 H2O + 500 ATP + PAS_chr1-1_0054_subunit → 500 H+ + 500 Phosphate + 13 L-Glutamine + 30 L-Glutamate + 500 ADP + 16 L-Methionine + 28 L-Serine + 24 L-Alanine + 22 L-Aspartate + 26 Glycine + 10 L-Asparagine + 22 L-Arginine + 8 L-Phenylalanine + 34 L-Lysine + 7 L-Tyrosine + 15 L-Threonine + 4 L-Cysteine + 39 L-Leucine + 9 L-Histidine + 29 L-Valine + 18 L-Proline + 32 L-Isoleucine  (cytoplasm)

1312. Mach_proteasome_complex_formation
   PAS_chr1-3_0195_folding [cytoplasm] + PAS_chr1-1_0054_folding [cytoplasm] + PAS_chr1-1_0079_folding [cytoplasm] + PAS_chr1-1_0299_folding [cytoplasm] + PAS_chr3_0881_folding [cytoplasm] + PAS_chr4_0736_folding [cytoplasm] + PAS_chr4_0731_folding [cytoplasm] + PAS_chr4_0300_folding [cytoplasm] + PAS_chr4_0387_folding [cytoplasm] + PAS_chr2-1_0892_folding [cytoplasm] + PAS_chr2-2_0445_folding [nucleus] + PAS_chr3_0748_folding [cytoplasm] + PAS_chr2-1_0122_folding [cytoplasm] + PAS_chr2-2_0073_folding [cytoplasm] + PAS_chr1-4_0117_folding [cytoplasm] + PAS_chr4_0668_folding [cytoplasm] + PAS_chr4_0776_folding [cytoplasm] + PAS_chr1-4_0567_folding [cytoplasm] + PAS_chr4_0066_folding [cytoplasm] + PAS_chr2-1_0188_folding [cytoplasm] + PAS_chr4_0506_folding [cytoplasm] + PAS_chr3_0450_folding [cytoplasm] + PAS_chr3_1129_folding [nucleus] + PAS_chr2-1_0291_folding [cytoplasm] + PAS_chr3_0699_folding [cytoplasm] + PAS_chr3_1069_folding [cytoplasm] + PAS_chr4_0299_folding [nucleus] + PAS_chr3_0223_folding [cytoplasm] + PAS_chr2-2_0341_folding [cytoplasm] + PAS_c034_0038_folding [cytoplasm] + PAS_chr3_0457_folding [cytoplasm] + PAS_chr3_0898_folding [cytoplasm] + PAS_chr2-1_0656_folding [cytoplasm] + PAS_chr3_1083_folding [cytoplasm] + PAS_chr2-1_0597_folding [cytoplasm] + PAS_chr1-3_0258_folding [cytoplasm] + PAS_chr3_0117_folding [cytoplasm] + PAS_chr2-1_0164_folding [cytoplasm] + PAS_chr1-1_0363_folding [cytoplasm] + PAS_chr3_0710_folding [cytoplasm] + PAS_chr4_0761_folding [nucleus] + PAS_chr3_0776_folding [cytoplasm] → Mach_proteasome_complex [cytoplasm]

1313. r_PAS_chr1-1_0062_peptide_translation
   1010 H2O + 505 ATP + 505 GTP + 8 L-Tyrosyl-tRNA(Tyr) + 17 L-Alanyl-tRNA(Ala) + 19 L-Arginyl-tRNA(Arg) + 6 L-Asparaginyl-tRNA(Asn) + 4 L-Cysteinyl-tRNA(Cys) + 9 L-Glutaminyl-tRNA(Gln) + 13 Glycyl-tRNA(Gly) + 7 L-Histidyl-tRNA(His) + 12 L-Isoleucyl-tRNA(Ile) + 23 L-Leucyl-tRNA(Leu) + 18 L-Lysine-tRNA (Lys) + 10 L-Methionyl-tRNA (Met) + 9 L-Phenylalanyl-tRNA(Phe) + 14 L-Prolyl-tRNA(Pro) + 10 L-Seryl-tRNA(Ser) + 19 L-Threonyl-tRNA(Thr) + L-Tryptophanyl-tRNA(Trp) + 18 L-Valyl-tRNA(Val) + 13 L-Aspartyl-tRNA(Asp) + 22 L-Glutamyl-tRNA(Glu) → 1010 H+ + 1010 Phosphate + 505 ADP + 505 GDP + 8 tRNA(Tyr) + 17 tRNA(Ala) + 19 tRNA(Arg) + 6 tRNA(Asn) + 4 tRNA(Cys) + 9 tRNA(Gln) + 13 tRNA(Gly) + 7 tRNA(His) + 12 tRNA(Ile) + 23 tRNA(Leu) + 18 tRNA(Lys) + 10 tRNA(Met) + 9 tRNA(Phe) + 14 tRNA(Pro) + 10 tRNA(Ser) + 19 tRNA(Thr) + tRNA(Trp) + 18 tRNA(Val) + 13 tRNA(Asp) + 22 tRNA (Glu) + PAS_chr1-1_0062_peptide  (cytoplasm)

1314. PAS_chr1-1_0062 folding into c (PAS_chr1-1_0062_folding_c)
   PAS_chr1-1_0062_peptide → PAS_chr1-1_0062_folding  (cytoplasm)

1315. GTP89H_no_1_fwd_complex_formation
   PAS_chr1-1_0062_folding → GTP89H_no_1_fwd_complex  (cytoplasm)

1316. OXPTPH_no_1_fwd_complex_formation
   PAS_chr1-1_0062_folding → OXPTPH_no_1_fwd_complex  (cytoplasm)

1317. FAPTPAH_no_1_fwd_complex_formation
   PAS_chr1-1_0062_folding → FAPTPAH_no_1_fwd_complex  (cytoplasm)

1318. 25DAPTPM_no_1_fwd_complex_formation
   PAS_chr1-1_0062_folding → 25DAPTPM_no_1_fwd_complex  (cytoplasm)

1319. PAS_chr1-1_0062 Misfolding (PAS_chr1-1_0062_misfold_c)
   PAS_chr1-1_0062_folding → PAS_chr1-1_0062_misfolding  (cytoplasm)

1320. PAS_chr1-1_0062 Misfolding (PAS_chr1-1_0062_degradation_misfolding_c)
   PAS_chr1-1_0062_misfolding → PAS_chr1-1_0062_subunit  (cytoplasm)

1321. r_PAS_chr1-1_0062_subunit_degradation
   326 H2O + 326 ATP + PAS_chr1-1_0062_subunit → 326 H+ + 326 Phosphate + 9 L-Glutamine + 22 L-Glutamate + 326 ADP + 10 L-Methionine + 10 L-Serine + 17 L-Alanine + 13 L-Aspartate + 13 Glycine + 6 L-Asparagine + 19 L-Arginine + L-Tryptophan + 9 L-Phenylalanine + 18 L-Lysine + 8 L-Tyrosine + 19 L-Threonine + 4 L-Cysteine + 23 L-Leucine + 7 L-Histidine + 18 L-Valine + 14 L-Proline + 12 L-Isoleucine  (cytoplasm)